Cardiolipin Biosynthesis CL(10:0/15:0/17:0/i-22:0) (SMP0177868)

Organism: Homo sapiens
Category: Metabolic

Summary
Cardiolipin (CL) is an important component of the inner mitochondrial membrane where it constitutes about 20% of the total lipid composition. It is essential for the optimal function of numerous enzymes that are involved in mitochondrial energy metabolism (Wikipedia). Cardiolipin biosynthesis occurs mainly in the mitochondria, but there also exists an alternative synthesis route for CDP-diacylglycerol that takes place in the endoplasmic reticulum. This second route may supplement this pathway. All membrane-localized enzymes are coloured dark green in the image. First, dihydroxyacetone phosphate (or glycerone phosphate) from glycolysis is used by the cytosolic enzyme glycerol-3-phosphate dehydrogenase [NAD(+)] to synthesize sn-glycerol 3-phosphate. Second, the mitochondrial outer membrane enzyme glycerol-3-phosphate acyltransferase esterifies an acyl-group to the sn-1 position of sn-glycerol 3-phosphate to form 1-acyl-sn-glycerol 3-phosphate (lysophosphatidic acid or LPA). Third, the enzyme 1-acyl-sn-glycerol-3-phosphate acyltransferase converts LPA into phosphatidic acid (PA or 1,2-diacyl-sn-glycerol 3-phosphate) by esterifying an acyl-group to the sn-2 position of the glycerol backbone. PA is then transferred to the inner mitochondrial membrane to continue cardiolipin synthesis. Fourth, magnesium-dependent phosphatidate cytidylyltransferase catalyzes the conversion of PA into CDP-diacylglycerol. Fifth, CDP-diacylglycerol--glycerol-3-phosphate 3-phosphatidyltransferase synthesizes phosphatidylglycerophosphate (PGP). Sixth, phosphatidylglycerophosphatase and protein-tyrosine phosphatase dephosphorylates PGP to form phosphatidylglycerol (PG). Last, cardiolipin synthase catalyzes the synthesis of cardiolipin by transferring a phosphatidyl group from a second CDP-diacylglycerol to PG. It requires a divalent metal cation cofactor.

References
PMID 16678169, PMID 21173190, PMID 22409430, PMID 18238778, PMID 16460752, PMID 24549054, PMID 7772607, PMID 14702039, PMID 17974005